iCTH669 (jonathanrsr/ChE-411-Project): Glutamate metabolism
Organism: an organism or community that the file does not name
4 reactions and 21 genes.
The model file names no subsystems; reactions are grouped by the subsystem or pathway that their identifiers have in BiGG, VMH, KEGG or MetaCyc, so a group may be only a fragment of its pathway.

1. Glutamate dehydrogenase (NADP) (GLUDy), EC 1.4.1.3, 1.4.1.4
   L Glutamate c + H2O_c + NADP_c <-> 2 Oxoglutarate c + H plus c + NADPH_c + NH3_c  (cytosol)
   Genes: GenBank_Glu/Leu/Phe/Val_dehydrogenase_Clo1313_1847
   Rhea 15133, 15134, 15135, 15136; KEGG R00248; MetaNetX MNXR32818

2. Glutamine synthetase (GLNS), EC 6.3.1.2
   ATP_c + L Glutamate c + NH3_c -> ADP_c + L Glutamine c + H plus c + Phosphate_c  (cytosol)
   Genes: GenBank_glutamine_synthetase_catalytic_region_Clo1313_1357 or GenBank_glutamine_synthetase,_type_I_Clo1313_2031 or GenBank_glutamine_synthetase_catalytic_region_Clo1313_2038 or GenBank_glutamine_synthetase_catalytic_region_Clo1313_2303
   Rhea 16169, 16170, 16171, 16172; KEGG R00253; MetaNetX MNXR32767

3. Glutamyl-tRNA(Gln) amidotransferase (GLNTRAT), EC 6.3.5.7
   ATP_c + L Glutamine c + glutrnagln_c + H2O_c -> ADP_c + Gln tRNAGln c + L Glutamate c + H plus c + Phosphate_c  (cytosol)
   Genes: GenBank_glutamyl__tRNAGln_amidotransferase,_A_subunit_Clo1313_1182 or GenBank_glutamyl__tRNAGln_amidotransferase,_A_subunit_Clo1313_2305 or GenBank_glutamyl__tRNAGln_amidotransferase,_B_subunit_Clo1313_1183 or GenBank_glutamyl__tRNAGln_amidotransferase,_B_subunit_Clo1313_2304
   Rhea 17521, 17522, 17523, 17524; KEGG R03905; MetaNetX MNXR59559

4. Glutaminase (GLUN), EC 1.4.1.13, 1.4.1.14, 1.4.7.1, 2.6.1.123, 3.5.1.2, 3.5.1.38, 4.3.2.10, 4.3.3.6, 6.3.4.2, 6.3.5.2, 6.3.5.4, 6.3.5.5, 6.3.5.13
   L Glutamine c + H2O_c -> L Glutamate c + NH3_c  (cytosol)
   Genes: GenBank_imidazole_glycerol_phosphate_synthase,_glutamine_amidotransferase_subunit_Clo1313_0427 or GenBank_imidazoleglycerol_phosphate_synthase,_cyclase_subunit_Clo1313_0429 or GenBank_glutamate_synthase_NADPH,_homotetrameric_Clo1313_1849 or GenBank_CobB/CobQ_domain_protein_glutamine_amidotransferase_Clo1313_1781 or GenBank_CTP_synthase_Clo1313_2597 or GenBank_domain_of_unknown_function_DUF1727_Clo1313_1780 or GenBank_GMP_synthase,_large_subunit_Clo1313_1846 or GenBank_asparagine_synthase_glutamine__hydrolyzing_Clo1313_1681 or GenBank_carbamoyl__phosphate_synthase,_small_subunit_Clo1313_1267 or GenBank_carbamoyl__phosphate_synthase,_large_subunit_Clo1313_1268 or GenBank_carbamoyl__phosphate_synthase,_small_subunit_Clo1313_2559 or GenBank_carbamoyl__phosphate_synthase,_large_subunit_Clo1313_2560
   Rhea 15889, 15890, 15891, 15892; KEGG R00256; MetaNetX MNXR100030

Genes: GenBank_Glu/Leu/Phe/Val_dehydrogenase_Clo1313_1847, GenBank_glutamine_synthetase_catalytic_region_Clo1313_1357, GenBank_glutamine_synthetase,_type_I_Clo1313_2031, GenBank_glutamine_synthetase_catalytic_region_Clo1313_2038, GenBank_glutamine_synthetase_catalytic_region_Clo1313_2303, GenBank_glutamyl__tRNAGln_amidotransferase,_A_subunit_Clo1313_1182, GenBank_glutamyl__tRNAGln_amidotransferase,_A_subunit_Clo1313_2305, GenBank_glutamyl__tRNAGln_amidotransferase,_B_subunit_Clo1313_1183, GenBank_glutamyl__tRNAGln_amidotransferase,_B_subunit_Clo1313_2304, GenBank_imidazole_glycerol_phosphate_synthase,_glutamine_amidotransferase_subunit_Clo1313_0427, GenBank_imidazoleglycerol_phosphate_synthase,_cyclase_subunit_Clo1313_0429, GenBank_glutamate_synthase_NADPH,_homotetrameric_Clo1313_1849, GenBank_CobB/CobQ_domain_protein_glutamine_amidotransferase_Clo1313_1781, GenBank_CTP_synthase_Clo1313_2597, GenBank_domain_of_unknown_function_DUF1727_Clo1313_1780, GenBank_GMP_synthase,_large_subunit_Clo1313_1846, GenBank_asparagine_synthase_glutamine__hydrolyzing_Clo1313_1681, GenBank_carbamoyl__phosphate_synthase,_small_subunit_Clo1313_1267, GenBank_carbamoyl__phosphate_synthase,_large_subunit_Clo1313_1268, GenBank_carbamoyl__phosphate_synthase,_small_subunit_Clo1313_2559, GenBank_carbamoyl__phosphate_synthase,_large_subunit_Clo1313_2560